One subsystem of AGORA2 Staphylococcus epidermidis NIH04003, a genome-scale metabolic model of Staphylococcus epidermidis NIH04003, version 2.01: 9 reactions and 13 genes.

1. D-Arabinonate hydro-lyase
   D-Arabinonate ⇌ 2-Dehydro-3-deoxy-D-xylonate + H2O  (cytosol)
   Genes: EQW00_RS08755 [WP_001831657.1]

2. L-arabinitol:NADP oxidoreductase, EC 1.1.1.21
   L-arabinitol + NADP+ ⇌ L-arabinose + H+ + NADPH  (cytosol)
   Genes: HMPREF1387_RS10560 or HMPREF1387_RS05965

3. L-arabinose isomerase, EC 5.3.1.4
   L-arabinose ⇌ L-Ribulose  (cytosol)
   Genes: HMPREF1387_RS03310 or WP_001829908.1 or manA [WP_001831892.1]

4. 2-dehydro-3-deoxygluconokinase, EC 2.7.1.178, 2.7.1.45
   2-Dehydro-3-deoxy-D-gluconate + ATP → 2-Dehydro-3-deoxy-D-gluconate 6-phosphate + ADP + H+  (cytosol)
   Genes: HMPREF1387_RS00715

5. D ribose aldose ketose isomerase
   D-ribose ⇌ D-ribulose  (cytosol)
   Genes: HMPREF1387_RS07880

6. L-Galactono-1,4-lactone:oxygen 3-oxidoreductase
   L-Galactono-1,4-lactone + O2 ⇌ L-ascorbate + Hydrogen peroxide + H+  (cytosol)
   Genes: hemY [WP_002469574.1]

7. ATP:D-galacturonate 1-phosphotransferase
   ATP + D-Galacturonate ⇌ ADP + D-Galacturonate 1-phosphate  (cytosol)
   Genes: udk [WP_001830824.1]

8. L-ribulose-5-phosphate 3-epimerase, EC 5.1.3.22, 5.-.-.-
   L-Ribulose 5-phosphate ⇌ L-Xylulose 5-phosphate  (cytosol)
   Genes: 1155132.3.603_38.peg

9. xylose isomerase, EC 5.3.1.5
   aldehydo-D-xylose ⇌ D-xylulose  (cytosol)
   Genes: HMPREF1387_RS09710 or EQW00_RS09345 [WP_001831993.1]

Genes: EQW00_RS08755, HMPREF1387_RS10560, HMPREF1387_RS05965, HMPREF1387_RS03310, WP_001829908.1, manA, HMPREF1387_RS00715, HMPREF1387_RS07880, hemY, udk, 1155132.3.603_38.peg, HMPREF1387_RS09710, EQW00_RS09345

Subsystem: Pentose and glucuronate interconversions